Peptide metabolism in Enterococcus casseliflavus EC30
Subsystem of AGORA2 Enterococcus casseliflavus EC30, a genome-scale metabolic model of Enterococcus casseliflavus EC30, version 2.01. It holds 18 reactions and 4 genes.

- L-alanyl-L-aspartate + H2O ⇌ L-alanine + L-aspartate in the cytosol. Hydrolysis of L-alanyl-L-aspartate (EC 3.4.11.23), encoded by (EGAG_RS01540 or EGAG_RS11770) or EGAG_RS03150 or EGAG_RS03910.
- L-alanyl-L-glutamine + H2O ⇌ L-alanine + L-glutamine in the cytosol. Hydrolysis of L-alanyl-L-glutamine (EC 3.4.11.23), encoded by (EGAG_RS01540 or EGAG_RS11770) or EGAG_RS03150 or EGAG_RS03910.
- L-alanyl-L-glutamate + H2O ⇌ L-alanine + L-glutamate in the cytosol. Hydrolysis of L-alanyl-L-glutamate (EC 3.4.11.23), encoded by (EGAG_RS11770 or EGAG_RS01540) or EGAG_RS03150 or EGAG_RS03910.
- L-alanylglycine + H2O ⇌ L-alanine + Glycine in the cytosol. Hydrolysis of L-alanylglycine (EC 3.4.11.23), encoded by (EGAG_RS11770 or EGAG_RS01540) or EGAG_RS03150 or EGAG_RS03910.
- L-alanyl-L-histidine + H2O ⇌ L-alanine + L-histidine in the cytosol. Hydrolysis of L-alanyl-L-histidine (EC 3.4.11.23), encoded by (EGAG_RS11770 or EGAG_RS01540) or EGAG_RS03150 or EGAG_RS03910.
- L-alanyl-L-leucine + H2O ⇌ L-alanine + L-leucine in the cytosol. Hydrolysis of L-alanyl-L-leucine (EC 3.4.11.23), encoded by (EGAG_RS01540 or EGAG_RS11770) or EGAG_RS03150 or EGAG_RS03910.
- L-alanyl-L-threonine + H2O ⇌ L-alanine + L-threonine in the cytosol. Hydrolysis of L-alanyl-L-threonine (EC 3.4.11.23), encoded by (EGAG_RS11770 or EGAG_RS01540) or EGAG_RS03150 or EGAG_RS03910.
- H2O + L-methionyl-L-alanine ⇌ L-alanine + L-methionine in the cytosol. Hydrolysis of L-methionyl-L-alanine (EC 3.4.11.23), encoded by (EGAG_RS11770 or EGAG_RS01540) or EGAG_RS03150 or EGAG_RS03910.
- Glycyl-L-methionine + H2O ⇌ Glycine + L-methionine in the cytosol. Hydrolysis of Glycyl-L-methionine (EC 3.4.11.23), encoded by (EGAG_RS01540 or EGAG_RS11770) or EGAG_RS03150 or EGAG_RS03910.
- Glycyl-L-asparagine + H2O ⇌ L-asparagine + Glycine in the cytosol. Hydrolysis of Glycyl-L-asparagine (EC 3.4.11.23), encoded by (EGAG_RS01540 or EGAG_RS11770) or EGAG_RS03150 or EGAG_RS03910.
- Glycyl-L-aspartate + H2O ⇌ L-aspartate + Glycine in the cytosol. Hydrolysis of Glycyl-L-aspartate (EC 3.4.11.23), encoded by (EGAG_RS01540 or EGAG_RS11770) or EGAG_RS03150 or EGAG_RS03910.
- Glycyl-L-glutamine + H2O ⇌ L-glutamine + Glycine in the cytosol. Hydrolysis of Glycyl-L-glutamine (EC 3.4.11.23), encoded by (EGAG_RS01540 or EGAG_RS11770) or EGAG_RS03150 or EGAG_RS03910.
- Glycyl-L-glutamate + H2O ⇌ L-glutamate + Glycine in the cytosol. Hydrolysis of Glycyl-L-glutamate (EC 3.4.11.23), encoded by (EGAG_RS11770 or EGAG_RS01540) or EGAG_RS03150 or EGAG_RS03910.
- Glycylleucine + H2O ⇌ Glycine + L-leucine in the cytosol. Hydrolysis of Glycylleucine (EC 3.4.11.2), encoded by (EGAG_RS11770 or EGAG_RS01540) or EGAG_RS03150 or EGAG_RS03910.
- Glycylphenylalanine + H2O ⇌ Glycine + L-phenylalanine in the cytosol. Hydrolysis of Glycylphenylalanine (EC 3.4.11.2), encoded by (EGAG_RS11770 or EGAG_RS01540) or EGAG_RS03150 or EGAG_RS03910.
- Glycylproline + H2O ⇌ Glycine + L-proline in the cytosol. Hydrolysis of Prolylglycine (EC 3.4.13.18), encoded by (EGAG_RS01540 or EGAG_RS11770) or EGAG_RS03150 or EGAG_RS03910.
- Glycyl-L-tyrosine + H2O ⇌ Glycine + L-tyrosine in the cytosol. Hydrolysis of Glycyl-L-tyrosine (EC 3.4.11.23), encoded by (EGAG_RS11770 or EGAG_RS01540) or EGAG_RS03150 or EGAG_RS03910.
- Gly-Cys + H2O → L-cysteine + Glycine in the cytosol. Gly-Cys aminopeptidase, encoded by (EGAG_RS01540 or EGAG_RS11770) or EGAG_RS03150 or EGAG_RS03910.

Genes: EGAG_RS01540, EGAG_RS11770, EGAG_RS03150, EGAG_RS03910